AGORA2 Staphylococcus aureus M0844: Transport, extracellular (part 1 of 2)
Organism: Staphylococcus aureus M0844
190 reactions and 146 genes.

- 2-Oxobutanoate [extracellular space] + H+ [extracellular space] <=> 2-Oxobutanoate [cytosol] + H+ [cytosol]. 2-Oxobutanoate transport via proton symport, reversible, no gene assigned.
- Acetaldehyde [extracellular space] <=> Acetaldehyde [cytosol]. Acetaldehyde Reversible Transport, no gene assigned.
- N-acetyl-D-glucosamine [extracellular space] + Phosphoenolpyruvate [cytosol] => N-acetyl-D-glucosamine 6-phosphate(2-) [cytosol] + Pyruvate [cytosol]. N-Acetyl-D-glucosamine transport via PEP:Pyr PTS (EC 2.7.1.69), encoded by unknown gene and U3M_RS12395 and (U3M_RS08530 or U3M_RS15810) and (U3M_RS08530 or U3M_RS15810).
- N-acetylneuraminate [extracellular space] + ATP [cytosol] + H2O [cytosol] => N-acetylneuraminate [cytosol] + ADP [cytosol] + H+ [cytosol] + phosphate [cytosol]. N-acetylneuraminic acid uptake via ABC transporter, no gene assigned.
- (R)-Acetoin [extracellular space] <=> (R)-Acetoin [cytosol]. R acetoin diffusion, no gene assigned.
- Acetate [extracellular space] <=> Acetate [cytosol]. acetate transporter, no gene assigned.
- Adenosine [extracellular space] + H+ [extracellular space] <=> Adenosine [cytosol] + H+ [cytosol]. Adenosine Transport Cnt3, encoded by U3M_RS09735.
- 2-Oxoglutarate [extracellular space] + H+ [extracellular space] <=> 2-Oxoglutarate [cytosol] + H+ [cytosol]. 2-oxoglutarate reversible transport via symport, encoded by U3M_RS07200.
- L-alanyl-L-aspartate [extracellular space] + ATP [cytosol] + H2O [cytosol] => ADP [cytosol] + L-alanyl-L-aspartate [cytosol] + H+ [cytosol] + phosphate [cytosol]. L-alanyl-L-aspartate transport via ABC system, encoded by (U3M_RS11955 or U3M_RS11935) or (U3M_RS11925 or U3M_RS11965) or (U3M_RS11930 or U3M_RS11950) or U3M_RS06085 or (U3M_RS11940 or U3M_RS11945 or U3M_RS08390).
- L-alanyl-L-glutamine [extracellular space] + ATP [cytosol] + H2O [cytosol] => ADP [cytosol] + L-alanyl-L-glutamine [cytosol] + H+ [cytosol] + phosphate [cytosol]. L-alanyl-L-glutamine transport via ABC system, encoded by (U3M_RS11935 or U3M_RS11955) or (U3M_RS11965 or U3M_RS11925) or (U3M_RS11950 or U3M_RS11930) or U3M_RS06085 or (U3M_RS11940 or U3M_RS08390 or U3M_RS11945).
- L-alanyl-L-glutamate [extracellular space] + ATP [cytosol] + H2O [cytosol] => ADP [cytosol] + L-alanyl-L-glutamate [cytosol] + H+ [cytosol] + phosphate [cytosol]. L-alanyl-L-glutamate transport via ABC system, encoded by (U3M_RS11935 or U3M_RS11955) or (U3M_RS11965 or U3M_RS11925) or (U3M_RS11950 or U3M_RS11930) or U3M_RS06085 or (U3M_RS11940 or U3M_RS11945 or U3M_RS08390).
- L-alanylglycine [extracellular space] + ATP [cytosol] + H2O [cytosol] => ADP [cytosol] + L-alanylglycine [cytosol] + H+ [cytosol] + phosphate [cytosol]. L-alanylglycine transport via ABC system, encoded by (U3M_RS11955 or U3M_RS11935) or (U3M_RS11925 or U3M_RS11965) or (U3M_RS11950 or U3M_RS11930) or U3M_RS06085 or (U3M_RS11945 or U3M_RS08390 or U3M_RS11940).
- L-alanyl-L-histidine [extracellular space] + ATP [cytosol] + H2O [cytosol] => ADP [cytosol] + L-alanyl-L-histidine [cytosol] + H+ [cytosol] + phosphate [cytosol]. L-alanyl-L-histidine transport via ABC system, encoded by (U3M_RS11955 or U3M_RS11935) or (U3M_RS11925 or U3M_RS11965) or (U3M_RS11950 or U3M_RS11930) or U3M_RS06085 or (U3M_RS11945 or U3M_RS08390 or U3M_RS11940).
- L-alanyl-L-leucine [extracellular space] + ATP [cytosol] + H2O [cytosol] => ADP [cytosol] + L-alanyl-L-leucine [cytosol] + H+ [cytosol] + phosphate [cytosol]. L-alanyl-L-leucine transport via ABC system, encoded by (U3M_RS11935 or U3M_RS11955) or (U3M_RS11925 or U3M_RS11965) or (U3M_RS11950 or U3M_RS11930) or U3M_RS06085 or (U3M_RS11940 or U3M_RS08390 or U3M_RS11945).
- L-alanine [extracellular space] <=> L-alanine [cytosol]. Transport of Alanine via Pat4, encoded by 1158700.3.378.peg or 1158700.3.2334.peg.
- L-alanyl-L-threonine [extracellular space] + ATP [cytosol] + H2O [cytosol] => ADP [cytosol] + L-alanyl-L-threonine [cytosol] + H+ [cytosol] + phosphate [cytosol]. L-alanyl-L-threonine transport via ABC system, encoded by (U3M_RS11935 or U3M_RS11955) or (U3M_RS11965 or U3M_RS11925) or (U3M_RS11930 or U3M_RS11950) or U3M_RS06085 or (U3M_RS11940 or U3M_RS11945 or U3M_RS08390).
- L-alanine [extracellular space] + H+ [extracellular space] => L-alanine [cytosol] + H+ [cytosol]. L-alanine transport in via proton symport, encoded by U3M_RS13755.
- L-alanine [extracellular space] + Sodium [extracellular space] => L-alanine [cytosol] + Sodium [cytosol]. Alanine-Sodium Symporter, encoded by U3M_RS12050.
- Arbutin [extracellular space] + Phosphoenolpyruvate [cytosol] => Arbutin 6-phosphate [cytosol] + Pyruvate [cytosol]. arbutin transport via PEP:Pyr PTS, encoded by unknown genes and U3M_RS12395 and unknown genes.
- L-arabinose [extracellular space] + ATP [cytosol] + H2O [cytosol] => ADP [cytosol] + L-arabinose [cytosol] + H+ [cytosol] + phosphate [cytosol]. L-arabinose transport via ABC system (EC 3.6.3.17), encoded by U3M_RS08275.
- L-arginine [extracellular space] + ATP [cytosol] + H2O [cytosol] => ADP [cytosol] + L-arginine [cytosol] + H+ [cytosol] + phosphate [cytosol]. L-arginine transport via ABC system (EC 3.6.3.21), encoded by 1158700.3.2494_30.peg.
- L-arginine [extracellular space] + Ornithine [cytosol] <=> L-arginine [cytosol] + Ornithine [extracellular space]. Y+Lat2 Utilized Transport, encoded by 1158700.3.1753.peg or 1158700.3.570.peg or 1158700.3.708.peg.
- Arsenobetaine [extracellular space] + ATP [cytosol] + H2O [cytosol] => ADP [cytosol] + Arsenobetaine [cytosol] + H+ [cytosol] + phosphate [cytosol]. arsenobetaine transport in via ABC system, encoded by unknown gene and U3M_RS10730 and unknown gene.
- Arsenobetaine [extracellular space] + H+ [extracellular space] <=> Arsenobetaine [cytosol] + H+ [cytosol]. arsenobetaine transport in via proton symport, encoded by U3M_RS04725 or U3M_RS13720.
- arsenite [extracellular space] <=> arsenite [cytosol]. arsenite transport via diffusion, encoded by U3M_RS16035.
- arsenate [extracellular space] <=> arsenate [cytosol]. Arsenate transport via permease, encoded by U3M_RS16035.
- L-aspartate [extracellular space] + H+ [extracellular space] <=> L-aspartate [cytosol] + H+ [cytosol]. L-aspartate reversible transport via proton symport, encoded by U3M_RS05675.
- ATP [cytosol] + Biotin [extracellular space] + H2O [cytosol] => ADP [cytosol] + Biotin [cytosol] + H+ [cytosol] + phosphate [cytosol]. Biotin transport via ABC system, no gene assigned.
- Benzamide [extracellular space] + H+ [extracellular space] <=> Benzamide [cytosol] + H+ [cytosol]. Benzamide transport via proton symport, no gene assigned.
- benzoate [cytosol] => benzoate [extracellular space]. beta-glucuronidase reaction product export Benzoate, no gene assigned.
- calcium(2+) [extracellular space] + H+ [cytosol] => calcium(2+) [cytosol] + H+ [extracellular space]. Calcium transport via proton antiport, irreversible, no gene assigned.
- ATP [cytosol] + Cadmium [cytosol] + H2O [cytosol] => ADP [cytosol] + Cadmium [extracellular space] + H+ [cytosol] + phosphate [cytosol]. cadmium transport out via ABC system (EC 3.6.3.3, 3.6.3.46), encoded by U3M_RS06520.
- ATP [cytosol] + L-cysteinylglycine [extracellular space] + H2O [cytosol] => ADP [cytosol] + L-cysteinylglycine [cytosol] + H+ [cytosol] + phosphate [cytosol]. L-cysteinylglycine transport via ABC system, encoded by (U3M_RS11935 or U3M_RS11955) or (U3M_RS11925 or U3M_RS11965) or (U3M_RS11950 or U3M_RS11930) or U3M_RS06085 or (U3M_RS11945 or U3M_RS08390 or U3M_RS11940).
- ATP [cytosol] + Choline [extracellular space] + H2O [cytosol] => ADP [cytosol] + Choline [cytosol] + H+ [cytosol] + phosphate [cytosol]. choline transport via ABC system, encoded by (U3M_RS05980 and U3M_RS05995 and U3M_RS05990 and U3M_RS05985) or U3M_RS10735.
- Choline [extracellular space] + H+ [extracellular space] <=> Choline [cytosol] + H+ [cytosol]. choline transport via proton symport, reversible, encoded by U3M_RS06805.
- ATP [cytosol] + Choline sulfate [extracellular space] + H2O [cytosol] => ADP [cytosol] + Choline sulfate [cytosol] + H+ [cytosol] + phosphate [cytosol]. Choline ABC transport, encoded by U3M_RS05990 and U3M_RS05985 and U3M_RS05995 and U3M_RS05980.
- CO2 [extracellular space] <=> CO2 [cytosol]. CO2 Transporter via Diffusion, no gene assigned.
- Co2+ [cytosol] <=> Co2+ [extracellular space]. cobalt transport in/out via permease (no H+), encoded by U3M_RS05645 or U3M_RS05495.
- ATP [cytosol] + L-Carnitine [extracellular space] + H2O [cytosol] => ADP [cytosol] + L-Carnitine [cytosol] + H+ [cytosol] + phosphate [cytosol]. L-carnitine transport via ABC system, encoded by U3M_RS05980 and U3M_RS05995 and U3M_RS05985 and U3M_RS05990.
- ATP [cytosol] + crotonobetaine [extracellular space] + H2O [cytosol] => ADP [cytosol] + crotonobetaine [cytosol] + H+ [cytosol] + phosphate [cytosol]. Crotono-betaine ABC transport, encoded by unknown genes and U3M_RS10730.
- ATP [cytosol] + L-cysteine [extracellular space] + H2O [cytosol] => ADP [cytosol] + L-cysteine [cytosol] + H+ [cytosol] + phosphate [cytosol]. L-cysteine transport via ABC system (EC 3.6.3.21), encoded by U3M_RS05825.
- Cytidine [extracellular space] + H+ [extracellular space] => Cytidine [cytosol] + H+ [cytosol]. cytidine transport in via proton symport, encoded by U3M_RS09735.
- Cytidine [extracellular space] + Sodium [extracellular space] => Cytidine [cytosol] + Sodium [cytosol]. Cytidine Transport in via Sodium Symport, encoded by U3M_RS08760.
- Diacetyl [cytosol] + H+ [extracellular space] => Diacetyl [extracellular space] + H+ [cytosol]. diacetyl transport out via proton antiport, no gene assigned.
- 2-deoxyadenosine [extracellular space] + H+ [extracellular space] <=> 2-deoxyadenosine [cytosol] + H+ [cytosol]. deoxyadenosine transport in via proton symport reversible, encoded by U3M_RS09735 and unknown gene.
- D-alanine [extracellular space] + H+ [extracellular space] <=> D-alanine [cytosol] + H+ [cytosol]. D-Alanine Transport via Proton Symport, encoded by (U3M_RS05945 or U3M_RS15665) or U3M_RS13755 or (unknown gene and (U3M_RS05945 or U3M_RS15665)).
- Deoxycytidine [extracellular space] + H+ [extracellular space] <=> Deoxycytidine [cytosol] + H+ [cytosol]. deoxycytidine transport in via proton symport reversible, encoded by U3M_RS09735.
- ATP [cytosol] + Gemcitabine [extracellular space] + H2O [cytosol] => ADP [cytosol] + Gemcitabine [cytosol] + H+ [cytosol] + phosphate [cytosol]. Gemcitabine (2,2-difluorodeoxycytidine) Purine nucleoside ABC transporter, no gene assigned.
- 2,2-Difluorodeoxyuridine [cytosol] => 2,2-Difluorodeoxyuridine [extracellular space]. 2,2-Difluorodeoxyuridine export, no gene assigned.
- Deoxyguanosine [extracellular space] + H+ [extracellular space] => Deoxyguanosine [cytosol] + H+ [cytosol]. deoxyguanosine transport in via proton symport, encoded by U3M_RS09735.
- Deoxyinosine [extracellular space] + H+ [extracellular space] => Deoxyinosine [cytosol] + H+ [cytosol]. deoxyinosine transport in via proton symport, encoded by U3M_RS09735.
- ATP [cytosol] + 2-deoxy-D-ribose [extracellular space] + H2O [cytosol] => ADP [cytosol] + 2-deoxy-D-ribose [cytosol] + H+ [cytosol] + phosphate [cytosol]. Deoxyribose transport via ABC system, encoded by unknown genes and U3M_RS08550 and unknown gene.
- H+ [extracellular space] + D-serine [extracellular space] <=> H+ [cytosol] + D-serine [cytosol]. d_Serine transport via proton symport, encoded by U3M_RS05945 or U3M_RS15665.
- Deoxyuridine [extracellular space] + H+ [extracellular space] => Deoxyuridine [cytosol] + H+ [cytosol]. deoxyuridine transport in via proton symport, encoded by U3M_RS09735.
- H+ [extracellular space] + D-lactate [extracellular space] <=> H+ [cytosol] + D-lactate [cytosol]. D-Lactate Transport via Proton Symport, no gene assigned.
- Ethanol [extracellular space] + H+ [extracellular space] <=> Ethanol [cytosol] + H+ [cytosol]. ethanol reversible transport via proton symport, no gene assigned.
- L-Fucose 1-phosphate [extracellular space] + 2 phosphate [cytosol] <=> L-Fucose 1-phosphate [cytosol] + 2 phosphate [extracellular space]. Fucose 1-phosphate transport via phosphate antiport, encoded by U3M_RS08315.
- ATP [cytosol] + Fe2+ [extracellular space] + H2O [cytosol] => ADP [cytosol] + Fe2+ [cytosol] + H+ [cytosol] + phosphate [cytosol]. iron (II) transport via ABC system, encoded by U3M_RS06650 or U3M_RS06485.
- ATP [cytosol] + Fe3+ [extracellular space] + H2O [cytosol] => ADP [cytosol] + Fe3+ [cytosol] + H+ [cytosol] + phosphate [cytosol]. iron (III) transport via ABC system (EC 3.6.3.30), no gene assigned.
- Fe3+ [extracellular space] => Fe3+ [cytosol]. iron III transport, encoded by U3M_RS08905 and U3M_RS08910.
- ATP [cytosol] + Ferrichrome [extracellular space] + H2O [cytosol] => ADP [cytosol] + Ferrichrome [cytosol] + H+ [cytosol] + phosphate [cytosol]. Ferrichrome transport via ABC module, encoded by (U3M_RS10800 and U3M_RS10795 and (U3M_RS10785 or U3M_RS10790)) or (unknown gene and U3M_RS10365 and unknown genes or (U3M_RS04675 and U3M_RS04680) or (U3M_RS12170 or U3M_RS07790 or U3M_RS04685).
- ATP [cytosol] + 2 Citrate [extracellular space] + Fe3+ [extracellular space] + H2O [cytosol] => ADP [cytosol] + 2 Citrate [cytosol] + Fe3+ [cytosol] + H+ [cytosol] + phosphate [cytosol]. iron (III) dicitrate transport via ABC system, encoded by U3M_RS10180.
- ATP [cytosol] + Folate [cytosol] + H2O [cytosol] => ADP [cytosol] + Folate [extracellular space] + H+ [cytosol] + phosphate [cytosol]. Folate Transport by ABCa11, encoded by 1158700.3.162_27.peg.
- Formate [extracellular space] + H+ [extracellular space] <=> Formate [cytosol] + H+ [cytosol]. formate transport in via proton symport, encoded by U3M_RS05770 or U3M_RS08720.
- D-Fructose [extracellular space] + Phosphoenolpyruvate [cytosol] => D-Fructose 1-phosphate [cytosol] + Pyruvate [cytosol]. D-fructose transport via PEP:Pyr PTS, encoded by U3M_RS10625 and U3M_RS10625 and U3M_RS12395 and U3M_RS10625 and unknown gene.
- D-Glucose 6-phosphate [extracellular space] + 2 phosphate [cytosol] => D-Glucose 6-phosphate [cytosol] + 2 phosphate [extracellular space]. Glucose-6-phosphate transport via phosphate antiport, encoded by U3M_RS08315.
- galactitol [extracellular space] + Phosphoenolpyruvate [cytosol] => Galactitol 1-phosphate [cytosol] + Pyruvate [cytosol]. Galactitol transport via PEP:Pyr PTS, encoded by unknown gene and U3M_RS08430 and U3M_RS08435 and U3M_RS12395 and U3M_RS08440.
- ATP [cytosol] + D-Galactose [extracellular space] + H2O [cytosol] => ADP [cytosol] + D-Galactose [cytosol] + H+ [cytosol] + phosphate [cytosol]. D-galactose transport via ABC system (EC 3.6.3.17), no gene assigned.
- D-Glucosamine [extracellular space] + Phosphoenolpyruvate [cytosol] => D-Glucosamine 6-phosphate [cytosol] + Pyruvate [cytosol]. D-glucosamine transport via PEP:Pyr PTS, encoded by unknown gene and U3M_RS12395.
- ATP [cytosol] + gamma-butyrobetaine [extracellular space] + H2O [cytosol] => ADP [cytosol] + gamma-butyrobetaine [cytosol] + H+ [cytosol] + phosphate [cytosol]. gbbtn[c] ABC transport, encoded by U3M_RS10730 and unknown genes.
- D-gluconate [extracellular space] + H+ [extracellular space] <=> D-gluconate [cytosol] + H+ [cytosol]. D-gluconate transport via proton symport, reversible, encoded by U3M_RS06260.
- ATP [cytosol] + D-glucose [extracellular space] + H2O [cytosol] => ADP [cytosol] + D-glucose [cytosol] + H+ [cytosol] + phosphate [cytosol]. D-glucose transport via ABC system (EC 3.6.3.17), encoded by U3M_RS08275.
- D-glucose [extracellular space] + Phosphoenolpyruvate [cytosol] => D-Glucose 6-phosphate [cytosol] + Pyruvate [cytosol]. D-glucose transport via PEP:Pyr PTS, encoded by ((U3M_RS08155 or U3M_RS06425) and (U3M_RS14075 or U3M_RS08155 or U3M_RS06425) and (U3M_RS06425 or U3M_RS08155)) or (U3M_RS12395 and (U3M_RS14075 or U3M_RS06425 or U3M_RS08155) and (U3M_RS06425 or U3M_RS08155) and unknown gene and (U3M_RS06425 or U3M_RS08155)) or (U3M_RS08415 and U3M_RS08415).
- ATP [cytosol] + L-glutamine [extracellular space] + H2O [cytosol] => ADP [cytosol] + L-glutamine [cytosol] + H+ [cytosol] + phosphate [cytosol]. L-glutamine transport via ABC system (EC 3.6.3.21), encoded by 1158700.3.2493_24.peg.
- ATP [cytosol] + L-glutamate [extracellular space] + H2O [cytosol] => ADP [cytosol] + L-glutamate [cytosol] + H+ [cytosol] + phosphate [cytosol]. L-glutamate transport via ABC system (EC 3.6.3.21), encoded by U3M_RS16475.
- L-glutamate [extracellular space] + H+ [extracellular space] <=> L-glutamate [cytosol] + H+ [cytosol]. L-glutamate transport via proton symport, reversible, encoded by U3M_RS05675.
- ATP [cytosol] + Glycyl-L-asparagine [extracellular space] + H2O [cytosol] => ADP [cytosol] + Glycyl-L-asparagine [cytosol] + H+ [cytosol] + phosphate [cytosol]. Glycyl-L-asparagine transport via ABC system, encoded by (U3M_RS11955 or U3M_RS11935) or (U3M_RS11965 or U3M_RS11925) or (U3M_RS11950 or U3M_RS11930) or U3M_RS06085 or (U3M_RS11940 or U3M_RS08390 or U3M_RS11945).
- ATP [cytosol] + Glycyl-L-aspartate [extracellular space] + H2O [cytosol] => ADP [cytosol] + Glycyl-L-aspartate [cytosol] + H+ [cytosol] + phosphate [cytosol]. Glycyl-L-aspartate transport via ABC system, encoded by (U3M_RS11935 or U3M_RS11955) or (U3M_RS11925 or U3M_RS11965) or (U3M_RS11950 or U3M_RS11930) or U3M_RS06085 or (U3M_RS08390 or U3M_RS11945 or U3M_RS11940).
- ATP [cytosol] + glycine betaine [extracellular space] + H2O [cytosol] => ADP [cytosol] + glycine betaine [cytosol] + H+ [cytosol] + phosphate [cytosol]. Glycine betaine transport via ABC system, encoded by (unknown gene and U3M_RS10730 and unknown gene) or U3M_RS10730.
- glycine betaine [extracellular space] + H+ [extracellular space] <=> glycine betaine [cytosol] + H+ [cytosol]. Glycine betaine transport via proton symport, reversible, encoded by U3M_RS04725 or U3M_RS13720.
- Glycerol 3-phosphate [extracellular space] + H+ [extracellular space] => Glycerol 3-phosphate [cytosol] + H+ [cytosol]. glycerol-3-phosphate transport in via proton symport irreversible, encoded by U3M_RS08875.
- ATP [cytosol] + Gly-Cys [extracellular space] + H2O [cytosol] => ADP [cytosol] + Gly-Cys [cytosol] + H+ [cytosol] + phosphate [cytosol]. Gly-Cys ABC transporter, encoded by (U3M_RS11955 or U3M_RS11935) or (U3M_RS11965 or U3M_RS11925) or (U3M_RS11950 or U3M_RS11930) or U3M_RS06085 or (U3M_RS11940 or U3M_RS11945 or U3M_RS08390).
- Glycerol [cytosol] <=> Glycerol [extracellular space]. Glycerol Transport via Channel, encoded by U3M_RS13465.
- ATP [cytosol] + Glycyl-L-glutamine [extracellular space] + H2O [cytosol] => ADP [cytosol] + Glycyl-L-glutamine [cytosol] + H+ [cytosol] + phosphate [cytosol]. Glycyl-L-glutamine transport via ABC system, encoded by (U3M_RS11955 or U3M_RS11935) or (U3M_RS11925 or U3M_RS11965) or (U3M_RS11930 or U3M_RS11950) or U3M_RS06085 or (U3M_RS11940 or U3M_RS08390 or U3M_RS11945).
- ATP [cytosol] + Glycyl-L-glutamate [extracellular space] + H2O [cytosol] => ADP [cytosol] + Glycyl-L-glutamate [cytosol] + H+ [cytosol] + phosphate [cytosol]. Glycyl-L-glutamate transport via ABC system, encoded by (U3M_RS11935 or U3M_RS11955) or (U3M_RS11965 or U3M_RS11925) or (U3M_RS11930 or U3M_RS11950) or U3M_RS06085 or (U3M_RS11945 or U3M_RS08390 or U3M_RS11940).
- Glycylleucine [extracellular space] + H+ [extracellular space] => Glycylleucine [cytosol] + H+ [cytosol]. Transport of Glycylleucine by the Apical Pept1 Amino Acid Transporters, encoded by (U3M_RS11955 or U3M_RS11935) or (U3M_RS11965 or U3M_RS11925) or (U3M_RS11930 or U3M_RS11950) or U3M_RS06085 or (U3M_RS11940 or U3M_RS11945 or U3M_RS08390).
- ATP [cytosol] + Glycyl-L-methionine [extracellular space] + H2O [cytosol] => ADP [cytosol] + Glycyl-L-methionine [cytosol] + H+ [cytosol] + phosphate [cytosol]. Glycyl-L-methionine transport via ABC system, encoded by (U3M_RS11955 or U3M_RS11935) or (U3M_RS11965 or U3M_RS11925) or (U3M_RS11930 or U3M_RS11950) or U3M_RS06085 or (U3M_RS11945 or U3M_RS08390 or U3M_RS11940).
- ATP [cytosol] + Glycylphenylalanine [extracellular space] + H2O [cytosol] => ADP [cytosol] + Glycylphenylalanine [cytosol] + H+ [cytosol] + phosphate [cytosol]. Glycyl-L-phenylalanine transport via ABC system, encoded by (U3M_RS11955 or U3M_RS11935) or (U3M_RS11965 or U3M_RS11925) or (U3M_RS11930 or U3M_RS11950) or U3M_RS06085 or (U3M_RS11940 or U3M_RS11945 or U3M_RS08390).